# Fatty acid metabolism - Campylobacter jejuni subsp. jejuni PT14
KEGG pathway cjp01212
Organism: Campylobacter jejuni subsp. jejuni PT14 (Prokaryotes > Bacteria > Campylobacterota > Campylobacter)
Derived from the reference map by orthology, which does not show that the pathway is active here.
Class: Pathway map

Fatty acid biosynthesis, elongation (module M00083, complete in this genome):
1) Acetyl-[acyl-carrier protein] + Malonyl-[acyl-carrier protein] => Acetoacetyl-[acp]. Acetyl-[acyl-carrier protein] + Malonyl-[acyl-carrier protein] <=> Acetoacetyl-[acp] + CO2 + Acyl-carrier protein (R04355, EC 2.3.1.179). Catalysed by 3-oxoacyl-[acyl-carrier-protein] synthase II: A911_02155.
2) Acetoacetyl-[acp] => (3R)-3-Hydroxybutanoyl-[acyl-carrier protein]. (3R)-3-Hydroxybutanoyl-[acyl-carrier protein] + NADP+ <=> Acetoacetyl-[acp] + NADPH + H+ (R04533, EC 1.1.1.100). Catalysed by 3-oxoacyl-[acyl-carrier protein] reductase: fabG (A911_02120).
3) (3R)-3-Hydroxybutanoyl-[acyl-carrier protein] => But-2-enoyl-[acyl-carrier protein]. (3R)-3-Hydroxybutanoyl-[acyl-carrier protein] <=> But-2-enoyl-[acyl-carrier protein] + H2O (R04428, EC 4.2.1.59). Catalysed by 3-hydroxyacyl-[acyl-carrier-protein] dehydratase: fabZ (A911_01320).
4) But-2-enoyl-[acyl-carrier protein] => Butyryl-[acp]. Butyryl-[acp] + NAD+ <=> But-2-enoyl-[acyl-carrier protein] + NADH + H+ (R04429, EC 1.3.1.9). Catalysed by enoyl-[acyl-carrier protein] reductase I: A911_06810. Alternatively: Butyryl-[acp] + NADP+ <=> But-2-enoyl-[acyl-carrier protein] + NADPH + H+ (R04430, EC 1.3.1.10). Catalysed by enoyl-[acyl-carrier protein] reductase I: A911_06810.
5) Butyryl-[acp] + Malonyl-[acyl-carrier protein] => 3-Oxohexanoyl-[acp]. Butyryl-[acp] + Malonyl-[acyl-carrier protein] <=> 3-Oxohexanoyl-[acp] + CO2 + Acyl-carrier protein (R04952, EC 2.3.1.179). Catalysed by 3-oxoacyl-[acyl-carrier-protein] synthase II: A911_02155.
6) 3-Oxohexanoyl-[acp] => (3R)-3-Hydroxyhexanoyl-[acyl-carrier protein]. (3R)-3-Hydroxyhexanoyl-[acyl-carrier protein] + NADP+ <=> 3-Oxohexanoyl-[acp] + NADPH + H+ (R04953, EC 1.1.1.100). Catalysed by 3-oxoacyl-[acyl-carrier protein] reductase: fabG.
7) (3R)-3-Hydroxyhexanoyl-[acyl-carrier protein] => trans-Hex-2-enoyl-[acp]. (3R)-3-Hydroxyhexanoyl-[acyl-carrier protein] <=> trans-Hex-2-enoyl-[acp] + H2O (R04954, EC 4.2.1.59). Catalysed by 3-hydroxyacyl-[acyl-carrier-protein] dehydratase: fabZ.
8) trans-Hex-2-enoyl-[acp] => Hexanoyl-[acp]. Hexanoyl-[acp] + NAD+ <=> trans-Hex-2-enoyl-[acp] + NADH + H+ (R04955, EC 1.3.1.9). Catalysed by enoyl-[acyl-carrier protein] reductase I: A911_06810. Alternatively: Hexanoyl-[acp] + NADP+ <=> trans-Hex-2-enoyl-[acp] + NADPH + H+ (R04956, EC 1.3.1.10). Catalysed by enoyl-[acyl-carrier protein] reductase I: A911_06810.
9) Hexanoyl-[acp] + Malonyl-[acyl-carrier protein] => 3-Oxooctanoyl-[acp]. Hexanoyl-[acp] + Malonyl-[acyl-carrier protein] <=> 3-Oxooctanoyl-[acp] + CO2 + Acyl-carrier protein (R04957, EC 2.3.1.179). Catalysed by 3-oxoacyl-[acyl-carrier-protein] synthase II: A911_02155.
10) 3-Oxooctanoyl-[acp] => (3R)-3-Hydroxyoctanoyl-[acyl-carrier protein]. (3R)-3-Hydroxyoctanoyl-[acyl-carrier protein] + NADP+ <=> 3-Oxooctanoyl-[acp] + NADPH + H+ (R04536, EC 1.1.1.100). Catalysed by 3-oxoacyl-[acyl-carrier protein] reductase: fabG.
11) (3R)-3-Hydroxyoctanoyl-[acyl-carrier protein] => trans-Oct-2-enoyl-[acp]. (3R)-3-Hydroxyoctanoyl-[acyl-carrier protein] <=> trans-Oct-2-enoyl-[acp] + H2O (R04537, EC 4.2.1.59). Catalysed by 3-hydroxyacyl-[acyl-carrier-protein] dehydratase: fabZ.
12) trans-Oct-2-enoyl-[acp] => Octanoyl-[acp]. Octanoyl-[acp] + NAD+ <=> trans-Oct-2-enoyl-[acp] + NADH + H+ (R04958, EC 1.3.1.9). Catalysed by enoyl-[acyl-carrier protein] reductase I: A911_06810. Alternatively: Octanoyl-[acp] + NADP+ <=> trans-Oct-2-enoyl-[acp] + NADPH + H+ (R04959, EC 1.3.1.10). Catalysed by enoyl-[acyl-carrier protein] reductase I: A911_06810.
13) Octanoyl-[acp] + Malonyl-[acyl-carrier protein] => 3-Oxodecanoyl-[acp]. Octanoyl-[acp] + Malonyl-[acyl-carrier protein] <=> 3-Oxodecanoyl-[acp] + CO2 + Acyl-carrier protein (R04960, EC 2.3.1.179). Catalysed by 3-oxoacyl-[acyl-carrier-protein] synthase II: A911_02155.
14) 3-Oxodecanoyl-[acp] => (3R)-3-Hydroxydecanoyl-[acyl-carrier protein]. (3R)-3-Hydroxydecanoyl-[acyl-carrier protein] + NADP+ <=> 3-Oxodecanoyl-[acp] + NADPH (R04534, EC 1.1.1.100). Catalysed by 3-oxoacyl-[acyl-carrier protein] reductase: fabG.
15) (3R)-3-Hydroxydecanoyl-[acyl-carrier protein] => trans-Dec-2-enoyl-[acp]. (3R)-3-Hydroxydecanoyl-[acyl-carrier protein] <=> trans-Dec-2-enoyl-[acp] + H2O (R04535, EC 4.2.1.59). Catalysed by 3-hydroxyacyl-[acyl-carrier-protein] dehydratase: fabZ.
16) trans-Dec-2-enoyl-[acp] => Decanoyl-[acp]. Decanoyl-[acp] + NAD+ <=> trans-Dec-2-enoyl-[acp] + NADH + H+ (R04961, EC 1.3.1.9). Catalysed by enoyl-[acyl-carrier protein] reductase I: A911_06810. Alternatively: Decanoyl-[acp] + NADP+ <=> trans-Dec-2-enoyl-[acp] + NADPH + H+ (R04962, EC 1.3.1.10). Catalysed by enoyl-[acyl-carrier protein] reductase I: A911_06810.
17) Decanoyl-[acp] + Malonyl-[acyl-carrier protein] => 3-Oxododecanoyl-[acp]. Decanoyl-[acp] + Malonyl-[acyl-carrier protein] <=> 3-Oxododecanoyl-[acp] + CO2 + Acyl-carrier protein (R04963, EC 2.3.1.179). Catalysed by 3-oxoacyl-[acyl-carrier-protein] synthase II: A911_02155.
18) 3-Oxododecanoyl-[acp] => (3R)-3-Hydroxydodecanoyl-[acyl-carrier protein]. (3R)-3-Hydroxydodecanoyl-[acyl-carrier protein] + NADP+ <=> 3-Oxododecanoyl-[acp] + NADPH + H+ (R04964, EC 1.1.1.100). Catalysed by 3-oxoacyl-[acyl-carrier protein] reductase: fabG.
19) (3R)-3-Hydroxydodecanoyl-[acyl-carrier protein] => trans-Dodec-2-enoyl-[acp]. (3R)-3-Hydroxydodecanoyl-[acyl-carrier protein] <=> trans-Dodec-2-enoyl-[acp] + H2O (R04965, EC 4.2.1.59). Catalysed by 3-hydroxyacyl-[acyl-carrier-protein] dehydratase: fabZ.
20) trans-Dodec-2-enoyl-[acp] => Dodecanoyl-[acyl-carrier protein]. Dodecanoyl-[acyl-carrier protein] + NAD+ <=> trans-Dodec-2-enoyl-[acp] + NADH + H+ (R04724, EC 1.3.1.9). Catalysed by enoyl-[acyl-carrier protein] reductase I: A911_06810. Alternatively: Dodecanoyl-[acyl-carrier protein] + NADP+ <=> trans-Dodec-2-enoyl-[acp] + NADPH + H+ (R04725, EC 1.3.1.10). Catalysed by enoyl-[acyl-carrier protein] reductase I: A911_06810.
21) Dodecanoyl-[acyl-carrier protein] + Malonyl-[acyl-carrier protein] => 3-Oxotetradecanoyl-[acp]. Dodecanoyl-[acyl-carrier protein] + Malonyl-[acyl-carrier protein] <=> 3-Oxotetradecanoyl-[acp] + CO2 + Acyl-carrier protein (R04726, EC 2.3.1.179). Catalysed by 3-oxoacyl-[acyl-carrier-protein] synthase II: A911_02155.
22) 3-Oxotetradecanoyl-[acp] => (3R)-3-Hydroxytetradecanoyl-[acyl-carrier protein]. (3R)-3-Hydroxytetradecanoyl-[acyl-carrier protein] + NADP+ <=> 3-Oxotetradecanoyl-[acp] + NADPH + H+ (R04566, EC 1.1.1.100). Catalysed by 3-oxoacyl-[acyl-carrier protein] reductase: fabG.
23) (3R)-3-Hydroxytetradecanoyl-[acyl-carrier protein] => trans-Tetradec-2-enoyl-[acp]. (3R)-3-Hydroxytetradecanoyl-[acyl-carrier protein] <=> trans-Tetradec-2-enoyl-[acp] + H2O (R04568, EC 4.2.1.59). Catalysed by 3-hydroxyacyl-[acyl-carrier-protein] dehydratase: fabZ.
24) trans-Tetradec-2-enoyl-[acp] => Tetradecanoyl-[acp]. Tetradecanoyl-[acp] + NAD+ <=> trans-Tetradec-2-enoyl-[acp] + NADH + H+ (R04966, EC 1.3.1.9). Catalysed by enoyl-[acyl-carrier protein] reductase I: A911_06810. Alternatively: Tetradecanoyl-[acp] + NADP+ <=> trans-Tetradec-2-enoyl-[acp] + NADPH + H+ (R04967, EC 1.3.1.10). Catalysed by enoyl-[acyl-carrier protein] reductase I: A911_06810.
25) Tetradecanoyl-[acp] + Malonyl-[acyl-carrier protein] => 3-Oxohexadecanoyl-[acp]. Tetradecanoyl-[acp] + Malonyl-[acyl-carrier protein] <=> 3-Oxohexadecanoyl-[acp] + CO2 + Acyl-carrier protein (R04968, EC 2.3.1.179). Catalysed by 3-oxoacyl-[acyl-carrier-protein] synthase II: A911_02155.
26) 3-Oxohexadecanoyl-[acp] => (3R)-3-Hydroxypalmitoyl-[acyl-carrier protein]. (3R)-3-Hydroxypalmitoyl-[acyl-carrier protein] + NADP+ <=> 3-Oxohexadecanoyl-[acp] + NADPH + H+ (R04543, EC 1.1.1.100). Catalysed by 3-oxoacyl-[acyl-carrier protein] reductase: fabG.
27) (3R)-3-Hydroxypalmitoyl-[acyl-carrier protein] => trans-Hexadec-2-enoyl-[acp]. (3R)-3-Hydroxypalmitoyl-[acyl-carrier protein] <=> trans-Hexadec-2-enoyl-[acp] + H2O (R04544, EC 4.2.1.59). Catalysed by 3-hydroxyacyl-[acyl-carrier-protein] dehydratase: fabZ.
28) trans-Hexadec-2-enoyl-[acp] => Hexadecanoyl-[acp]. Hexadecanoyl-[acp] + NAD+ <=> trans-Hexadec-2-enoyl-[acp] + NADH + H+ (R04969, EC 1.3.1.9). Catalysed by enoyl-[acyl-carrier protein] reductase I: A911_06810. Alternatively: Hexadecanoyl-[acp] + NADP+ <=> trans-Hexadec-2-enoyl-[acp] + NADPH + H+ (R04970, EC 1.3.1.10). Catalysed by enoyl-[acyl-carrier protein] reductase I: A911_06810.

Fatty acid biosynthesis, initiation (module M00082, complete in this genome):
1) Acetyl-CoA => Malonyl-CoA. ATP + Acetyl-CoA + HCO3- <=> ADP + Orthophosphate + Malonyl-CoA (R00742, EC 6.4.1.2). Catalysed by acetyl-CoA carboxylase, biotin carboxylase subunit: A911_06265; acetyl-CoA carboxylase carboxyl transferase subunit alpha: A911_02160; acetyl-CoA carboxylase carboxyl transferase subunit beta: A911_00610; acetyl-CoA carboxylase biotin carboxyl carrier protein: A911_06270.
2) Malonyl-CoA => Malonyl-[acyl-carrier protein]. Malonyl-CoA + Acyl-carrier protein <=> CoA + Malonyl-[acyl-carrier protein] (R01626, EC 2.3.1.39). Catalysed by [acyl-carrier-protein] S-malonyltransferase: A911_00555.
3) From the substrate of step 1: Acetyl-CoA => Acetyl-[acyl-carrier protein]. Reaction R01624. No gene is listed for this step.
4) Acetyl-[acyl-carrier protein] + Malonyl-[acyl-carrier protein] => Acetoacetyl-[acp]. Reaction R04355 (A911_02155), as in step 1 of module M00083.
- Alternative to steps 3-4: Acetyl-CoA + Malonyl-[acyl-carrier protein] => Acetoacetyl-[acp]. Acetyl-CoA + Malonyl-[acyl-carrier protein] <=> Acetoacetyl-[acp] + CoA + CO2 (R10707, EC 2.3.1.180). Catalysed by 3-oxoacyl-[acyl-carrier-protein] synthase III: A911_01585, A911_06330.

Further reactions:
- Hexadecanoyl-[acp] => 3-Oxostearoyl-[acp]. Hexadecanoyl-[acp] + Malonyl-[acyl-carrier protein] <=> 3-Oxostearoyl-[acp] + Acyl-carrier protein + CO2 (R07762, EC 2.3.1.179). Catalysed by 3-oxoacyl-[acyl-carrier-protein] synthase II: A911_02155.
- 3-Oxostearoyl-[acp] => (3R)-3-Hydroxyoctadecanoyl-[acyl-carrier protein]. 3-Oxostearoyl-[acp] + NADPH + H+ <=> (3R)-3-Hydroxyoctadecanoyl-[acyl-carrier protein] + NADP+ (R07763, EC 1.1.1.100). Catalysed by 3-oxoacyl-[acyl-carrier protein] reductase: fabG.
- (3R)-3-Hydroxyoctadecanoyl-[acyl-carrier protein] => (2E)-Octadecenoyl-[acp]. (3R)-3-Hydroxyoctadecanoyl-[acyl-carrier protein] <=> (2E)-Octadecenoyl-[acp] + H2O (R07764, EC 2.3.1.-, 4.2.1.-). Catalysed by 3-hydroxyacyl-[acyl-carrier-protein] dehydratase: fabZ.
- (2E)-Octadecenoyl-[acp] => Octadecanoyl-[acyl-carrier protein]. (2E)-Octadecenoyl-[acp] + NADH + H+ <=> Octadecanoyl-[acyl-carrier protein] + NAD+ (R07765, EC 1.3.1.9). Catalysed by enoyl-[acyl-carrier protein] reductase I: A911_06810.

Modules complete in this genome:
- Fatty acid biosynthesis, initiation (M00082)
- Fatty acid biosynthesis, elongation (M00083)
